One subsystem of AGORA2 Escherichia coli KTE220, a genome-scale metabolic model of Escherichia coli KTE220, version 2.01: 15 reactions and 25 genes.

1. galactose-6-phosphate isomerase, EC 5.3.1.26
   6-Phospho-D-galactose ⇌ D-Tagatose 6-phosphate  (cytosol)
   Genes: A17E_RS01200 or WP_000151731.1

2. Galactitol-1-phosphate dehydrogenase, EC 1.1.1.251
   Galactitol 1-phosphate + Nicotinamide adenine dinucleotide ⇌ proton + Nicotinamide adenine dinucleotide - reduced + D-Tagatose 6-phosphate  (cytosol)
   Genes: (A17E_RS13750 or WP_000844230.1) or (WP_000844230.1 or A17E_RS13750)

3. galactonate dehydratase, EC 4.2.1.6
   D-Galactonate → 2-Dehydro-3-deoxy-D-galactonate + Water  (cytosol)
   Genes: A17E_RS05410 or A17E_RS05410

4. 2-dehydro-3-deoxygalactonokinase, EC 2.7.1.58
   2-Dehydro-3-deoxy-D-galactonate + ATP → 2-Dehydro-3-deoxy-D-galactonate 6-phosphate + ADP + proton  (cytosol)
   Genes: A17E_RS05400 or A17E_RS04645

5. 2-dehydro-3-deoxy-6-phosphogalactonate aldolase, EC 4.1.2.21
   2-Dehydro-3-deoxy-D-galactonate 6-phosphate ⇌ Glyceraldehyde 3-phosphate + Pyruvate  (cytosol)
   Genes: (A17E_RS05405 or A17E_RS04650) or A17E_RS08620

6. Tagatose-bisphosphate aldolase, EC 4.1.2.40
   D-Tagatose 1,6-biphosphate ⇌ Dihydroxyacetone phosphate + Glyceraldehyde 3-phosphate  (cytosol)
   Genes: A17E_RS08260

7. galactitol-1-phosphate:NAD+ oxidoreductase
   Galactitol 1-phosphate + Nicotinamide adenine dinucleotide ⇌ L-Tagatose 6-phosphate + Nicotinamide adenine dinucleotide - reduced  (cytosol)
   Genes: WP_000844230.1 or A17E_RS13750

8. 3-Ketolactose galactohydrolase
   3-Ketolactose + Water ⇌ 3-Keto-beta-D-galactose + beta D-glucose  (cytosol)
   Genes: WP_000177874.1 or A17E_RS22800

9. b-galactosidase, EC 3.2.1.23
   Water + Lactose → D-Galactose + D-glucose  (cytosol)
   Genes: (WP_000177874.1 or A17E_RS22800) or (WP_000177874.1 or A17E_RS22800)

10. Galactokinase, EC 2.7.1.6
   ATP + D-Galactose → ADP + D-galactopyranose 1-phosphate + proton  (cytosol)
   Genes: WP_000053414.1 or A17E_RS21135

11. Galactose-1-Phosphate Uridylyltransferase, EC 2.7.7.10, 2.7.7.64
   D-galactopyranose 1-phosphate + proton + UTP ⇌ Diphosphate + UDP-D-galactose(2-)  (cytosol)
   Genes: A17E_RS21130 or WP_000191503.1

12. UDPglucose 4-Epimerase, EC 5.1.3.2
   UDPglucose ⇌ UDP-D-galactose(2-)  (cytosol)
   Genes: WP_001265443.1 or A17E_RS14010 or A17E_RS21125

13. UDPglucose-Hexose-1-Phosphate Uridylyltransferase, EC 2.7.7.12
   D-galactopyranose 1-phosphate + UDPglucose ⇌ D-Glucose 1-phosphate + UDP-D-galactose(2-)  (cytosol)

14. UTP-Glucose-1-Phosphate Uridylyltransferase, EC 2.7.7.9
   D-Glucose 1-phosphate + proton + UTP ⇌ Diphosphate + UDPglucose  (cytosol)
   Genes: A17E_RS13980 or WP_000718995.1 or WP_000183060.1 or A17E_RS18145

15. 1,4-Lactone hydroxyacylhydrolase
   1,4-Lactone + Water ⇌ 4-Hydroxyacid + proton  (cytosol)
   Genes: WP_000635528.1

Subsystem: Galactose metabolism